One subsystem of Shewanella_sediminis_HAW-EB3_SEED_model (yw595/SEED), a genome-scale metabolic model of Shewanella sediminis: 7 reactions and 11 genes.

1. Phosphoenolpyruvate:D-erythrose-4-phosphate, EC 4.1.2.15
   H2O + Phosphoenolpyruvate + D-Erythrose4-phosphate → Phosphate + H+ + DAHP  (cytosol)
   Genes: (peg.1230 and peg.1231) or (peg.1235) or (peg.1995) or (peg.991)

2. 2-Dehydro-3-deoxy-D-arabino-heptonate 7-phosphate phosphate-lyase, EC 4.2.3.4
   DAHP → Phosphate + H+ + 5-Dehydroquinate  (cytosol)
   Genes: peg.4534

3. 3-Dehydroquinate hydro-lyase, EC 4.2.1.10
   5-Dehydroquinate → H2O + 3-Dehydroshikimate  (cytosol)
   Genes: peg.4351

4. Shikimate:NADP+ 5-oxidoreductase, EC 1.1.1.282
   NADP + Shikimate ⇌ NADPH + H+ + 3-Dehydroshikimate  (cytosol)
   Genes: peg.44

5. ATP:shikimate 3-phosphotransferase, EC 2.7.1.71
   ATP + Shikimate ⇌ ADP + 3-phosphoshikimate  (cytosol)
   Genes: peg.4535

6. Phosphoenolpyruvate:3-phosphoshikimate, EC 2.5.1.19
   Phosphoenolpyruvate + 3-phosphoshikimate ⇌ Phosphate + H+ + 5-O--1-Carboxyvinyl-3-phosphoshikimate  (cytosol)
   Genes: peg.2469

7. 5-O-(1-Carboxyvinyl)-3-phosphoshikimate phosphate-lyase, EC 4.2.3.5
   5-O--1-Carboxyvinyl-3-phosphoshikimate → Phosphate + H+ + Chorismate  (cytosol)
   Genes: peg.1741

Subsystem: Common Pathway For Synthesis of Aromatic Compounds (DAHP synthase to chorismate)